One subsystem of 162156.0 (lanl/friendlyNets), a genome-scale metabolic model of uncultured Bacteroides sp.: 11 reactions and 20 genes.
The model file names no subsystems; reactions are grouped by the subsystem or pathway that their identifiers have in BiGG, VMH, KEGG or MetaCyc, so a group may be only a fragment of its pathway.

reaction | equation | compartment | EC | gene rule | PMID
ATP:D-tagatose-6-phosphate 1-phosphotransferase | D-Tagatose 6-phosphate + ATP → D-Tagatose 1,6-biphosphate + ADP + H+ | cytosol | 2.7.1.11, 2.7.1.144, 2.7.1.56 | SCI55170.1 | -
UDPglucose 4-epimerase | UDP-glucose ⇌ UDP-galactose | cytosol | 5.1.3.2 | SCJ07605.1 or SCJ19460.1 or SCJ02037.1 or SCI41635.1 or SCJ66954.1 | -
UDP-D-galactopyranose furanomutase | UDP-galactose ⇌ UDP-D-galacto-1,4-furanose | cytosol | 5.4.99.9 | SCJ35049.1 | -
N-Acetyl-D-galactosamine 6-phosphate amidohydrolase | N-Acetyl-D-galactosamine 6-phosphate + H2O ⇌ D-Galactosamine 6-phosphate + Acetate | cytosol | 3.5.1.25 | SCJ55016.1 | -
a-galactosidase (stachyose) | Stachyose + H2O → Galactose + Melitose | cytosol | 3.2.1.22 | SCI65304.1 or SCK02504.1 or SCI65261.1 or SCI82648.1 or SCI29982.1 or SCJ92890.1 or SCJ96471.1 or SCJ81074.1 or SCI30058.1 | -
melibiose galactohydrolase | Melibiose + H2O ⇌ D-Glucose + Galactose | cytosol | 3.2.1.22 | SCI65304.1 or SCK02504.1 or SCI65261.1 or SCI82648.1 or SCI29982.1 or SCJ92890.1 or SCJ96471.1 or SCJ81074.1 or SCI30058.1 | -
ATP:D-galactose 1-phosphotransferase | ATP + Galactose → D-Galactose 1-phosphate + ADP + H+ | cytosol | 2.7.1.6 | SCJ22097.1 | -
Raffinose galactohydrolase | Melitose + H2O → Sucrose + Galactose | cytosol | 3.2.1.22 | SCI65304.1 or SCK02504.1 or SCI65261.1 or SCI82648.1 or SCI29982.1 or SCJ92890.1 or SCJ96471.1 or SCJ81074.1 or SCI30058.1 | -
sucrose glucohydrolase | Sucrose + H2O → D-Glucose + D-Fructose | cytosol | 3.2.1.10, 3.2.1.20, 3.2.1.48 | SCI82188.1 | -
Raffinose fructohydrolase | H2O + Melitose → D-Fructose + Melibiose | cytosol | 3.2.1.26 | SCI21177.1 | -
rxn03838 | Manninotriose + H2O → Galactose + Melibiose | cytosol | 3.2.1.22 | SCI65304.1 or SCK02504.1 or SCI65261.1 or SCI82648.1 or SCI29982.1 or SCJ92890.1 or SCJ96471.1 or SCJ81074.1 or SCI30058.1 | -

Genes: SCI55170.1, SCJ07605.1, SCJ19460.1, SCJ02037.1, SCI41635.1, SCJ66954.1, SCI82188.1, SCJ35049.1, SCI65304.1, SCK02504.1, SCI65261.1, SCI82648.1, SCI29982.1, SCJ92890.1, SCJ96471.1, SCJ81074.1, SCI30058.1, SCJ55016.1, SCI21177.1, SCJ22097.1

Subsystem: Galactose metabolism